A KEGG organism pathway
Organism: Vibrio sp. dhg (Prokaryotes > Bacteria > other Gammaproteobacteria > Vibrio)
Derived from the reference map by orthology, which does not show that the pathway is active here.
Only part of this genome's gene assignments is listed here.

## Genes
  DBX26_04980: NADP-dependent isocitrate dehydrogenase [K00031; EC 1.1.1.42]
  DBX26_13495: alanine--glyoxylate aminotransferase family protein [K00830; EC 2.6.1.44, 2.6.1.45, 2.6.1.51]
  DBX26_15800: hydroxymethylglutaryl-CoA lyase [K01640; EC 4.1.3.4]
  DBX26_17925: hydroxymethylglutaryl-CoA lyase [K01640; EC 4.1.3.4]
  DBX26_01595: long-chain fatty acid--CoA ligase [K01897; EC 6.2.1.3]
  DBX26_04210: long-chain-fatty-acid--CoA ligase FadD [K01897; EC 6.2.1.3]
  DBX26_09175: long-chain fatty acid--CoA ligase [K01897; EC 6.2.1.3]
  DBX26_18040: long-chain fatty acid--CoA ligase [K01897; EC 6.2.1.3]
  DBX26_14505: NAD(+) diphosphatase [K03426; EC 3.6.1.22]
  DBX26_09880: superoxide dismutase [Fe] [K04564; EC 1.15.1.1]
  DBX26_21955: superoxide dismutase [K04565; EC 1.15.1.1]

This pathway is Peroxisome - Vibrio sp. dhg.
KEGG pathway vid04146
Class: Cellular Processes > Transport and catabolism
